Path2Models BMID000000142202: Glycine, serine and threonine metabolism
Organism: Chlamydia trachomatis serovar D (strain D-EC)
10 reactions and 15 genes.
The model assigns no subsystems; reactions are grouped by the KEGG pathway of their KEGG reaction, so a group may be only a fragment of its pathway. Arrows are two-way because the pipeline did not curate directions.

1. 2-Phospho-D-glycerate 2,3-phosphomutase (MNXR4195_i), EC 5.4.2.1, 5.4.2.4
   3-phospho-D-glycerate <-> 2-phospho-D-glycerate  (intracellular)
   Genes: CTDEC_0722 or MetaCyc_GJU4_763_MONOMER

2. ATP:L-aspartate 4-phosphotransferase (MNXR861_i), EC 2.7.2.4
   ATP + L-aspartate(1-) <-> 4-phosphonato-L-aspartic acid(2-) + ADP  (intracellular)
   Genes: CTDEC_0362 or MetaCyc_GJU4_383_MONOMER or MetaCyc_GJU4_713_MONOMER

3. L-Aspartate-4-semialdehyde:NADP+ oxidoreductase (phosphorylating) (MNXR832_i), EC 1.2.1.11
   H(+) + 4-phosphonato-L-aspartic acid(2-) + NADPH <-> L-aspartate 4-semialdehyde + NADP(+) + phosphate  (intracellular)
   Genes: CTDEC_0363 or MetaCyc_GJU4_384_MONOMER

4. L-homoserine:NADP+ oxidoreductase (MNXR3045_i), EC 1.1.1.3
   H(+) + L-aspartate 4-semialdehyde + NADPH <-> L-homoserine zwitterion + NADP(+)  (intracellular)
   Genes: MetaCyc_GJU4_383_MONOMER

5. dihydrolipoylprotein:NAD+ oxidoreductase (MNXR2572_i), EC 1.8.1.4
   H(+) + NADH(2-) + lipoylprotein <-> dihydrolipoylprotein + NAD(+)  (intracellular)
   Genes: CTDEC_0557

6. S-aminomethyldihydrolipoylprotein:(6S)-tetrahydrofolate aminomethyltransferase (ammonia-forming) (MNXR55550_i), EC 2.1.2.10
   NH4(+) + dihydrolipoylprotein + (6R)-5,10-methylenetetrahydrofolate <-> (6S)-5,6,7,8-tetrahydrofolate + S(8)-aminomethyldihydrolipoylprotein  (intracellular)
   Genes: CTDEC_0432

7. 5,10-Methylenetetrahydrofolate:glycine hydroxymethyltransferase (MNXR2619_i), EC 2.1.2.1
   (6R)-5,10-methylenetetrahydrofolate + H2O + glycine <-> L-serine + (6S)-5,6,7,8-tetrahydrofolate  (intracellular)
   Genes: CTDEC_0432 or MetaCyc_GJU4_458_MONOMER

8. CDP-diacylglycerol:L-serine 3-phosphatidyltransferase (MNXR58187_i), EC 2.7.8.8
   H(+) + CMP + 3-sn-phosphatidyl-L-serine <-> a CDP-diacylglycerol + L-serine  (intracellular)
   Genes: CTDEC_0826 or MetaCyc_GJU4_879_MONOMER

9. L-serine hydro-lyase [adding 1-C-(indol-3-yl)glycerol 3-phosphate; L-tryptophan and glyceraldehyde-3-phosphate-forming] (MNXR5139_i), EC 4.2.1.20
   H2O + D-glyceraldehyde 3-phosphate + L-tryptophan zwitterion <-> L-serine + (1S,2R)-1-C-(indol-3-yl)glycerol 3-phosphate(2-)  (intracellular)
   Genes: CTDEC_0170 or CTDEC_0171 or MetaCyc_GJU4_176_MONOMER

10. L-Serine:glyoxylate aminotransferase (MNXR5465_i), EC 2.6.1.45
   L-serine + glyoxylate <-> glycine + 3-hydroxypyruvate  (intracellular)
   Genes: CTDEC_0432